AGORA2 Bifidobacterium longum subsp longum KACC 91563: Glycerophospholipid metabolism
Organism: Bifidobacterium longum subsp longum KACC 91563
128 reactions and 33 genes.

- 1-tetradecanoyl-sn-glycerol 3-phosphate + Tetradecanoyl-CoA (n-C14:0CoA) → CoA + 1,2-ditetradecanoyl-sn-glycerol 3-phosphate in the cytosol. myristoyl-1-acylglycerol-3-phosphate O-acyltransferase (EC 2.3.1.51), encoded by WP_014485564.1 or WP_007055655.1 or BLNIAS_RS08125 or BLNIAS_RS03790. MetaNetX MNXR94333.
- CTP + H+ + 1,2-ditetradecanoyl-sn-glycerol 3-phosphate → CDP-1,2-ditetradecanoylglycerol + Diphosphate in the cytosol. CDP-diacylglycerol synthetase (n-C14:0) (EC 2.7.7.41), encoded by WP_007052757.1 or BLNIAS_RS04360. MetaNetX MNXR82152.
- CDP-1,2-ditetradecanoylglycerol + Glycerol 3-phosphate → CMP + H+ + Phosphatidylglycerophosphate (ditetradecanoyl, n-C14:0) in the cytosol. Phosphatidylglycerol synthase (n-C14:0) (EC 2.7.8.5), encoded by BLNIAS_RS03730 or BLNIAS_RS04820 or WP_007057209.1. MetaNetX MNXR69693.
- 1-hexadecanoyl-sn-glycerol 3-phosphate + Palmitoyl-CoA (n-C16:0CoA) → CoA + 1,2-dihexadecanoyl-sn-glycerol 3-phosphate in the cytosol. palmitoyl-1-acylglycerol-3-phosphate O-acyltransferase (EC 2.3.1.51), encoded by WP_007055655.1 or WP_014485564.1 or BLNIAS_RS03790 or BLNIAS_RS08125. MetaNetX MNXR94332.
- CTP + H+ + 1,2-dihexadecanoyl-sn-glycerol 3-phosphate → CDP-1,2-dihexadecanoylglycerol + Diphosphate in the cytosol. CDP-diacylglycerol synthetase (n-C16:0) (EC 2.7.7.41), encoded by WP_007052757.1 or BLNIAS_RS04360. MetaNetX MNXR82153.
- CDP-1,2-dihexadecanoylglycerol + Glycerol 3-phosphate → CMP + H+ + Phosphatidylglycerophosphate (dihexadecanoyl, n-C16:0) in the cytosol. Phosphatidylglycerol synthase (n-C16:0) (EC 2.7.8.5), encoded by BLNIAS_RS03730 or BLNIAS_RS04820 or WP_007057209.1. MetaNetX MNXR69695.
- 1-anteisopentadecanoyl-sn-glycerol 3-phosphate (12-methyl-tetradecanoyl, anteiso-C15) + fa4coa,Anteiso-C15:0 CoA Anteisopentadecanoyl-CoA → CoA + H+ + 1,2-dianteisopentadecanoyl-sn-glycerol 3-phosphate (12-methyl-tetradecanoyl, anteiso-C15) in the cytosol. anteisopentadecanoyl-1-acylglycerol-3-phosphate O-acyltransferase (EC 2.3.1.51), encoded by WP_014485564.1 or WP_007055655.1 or BLNIAS_RS08125 or BLNIAS_RS03790. MetaNetX MNXR28675.
- CTP + H+ + 1,2-dianteisopentadecanoyl-sn-glycerol 3-phosphate (12-methyl-tetradecanoyl, anteiso-C15) → CDP-1,2-dianteisopentadecanoylglycerol (12-methyl-tetradecanoyl, anteiso-C15) + Diphosphate in the cytosol. anteisopentadecanoyl-phosphatidate cytidylyltransferase (EC 2.7.7.41), encoded by WP_007052757.1 or BLNIAS_RS04360. MetaNetX MNXR80505.
- CDP-1,2-dianteisopentadecanoylglycerol (12-methyl-tetradecanoyl, anteiso-C15) + Glycerol 3-phosphate → CMP + H+ + Phosphatidylglycerophosphate (12-methyl-tetradecanoyl, anteiso-C15) in the cytosol. anteisopentadecanoyl-CDPdiacylglycerolsn-glycerol-3-phosphate 3-phosphatidyltransferase (EC 2.7.8.5), encoded by BLNIAS_RS03730 or BLNIAS_RS04820 or WP_007057209.1. MetaNetX MNXR28720.
- 1-isotetradecanoyl-sn-glycerol 3-phosphate (12-methyl-tridecanoyl, iso-C14) + fa1coa,Iso-C14:0 CoA Isotetradecanoyl-CoA → CoA + H+ + 1,2-diisotetradecanoyl-sn-glycerol 3-phosphate (12-methyl-tridecanoyl, iso-C14) in the cytosol. isotetradecanoyl-1-acylglycerol-3-phosphate O-acyltransferase (EC 2.3.1.51), encoded by WP_007055655.1 or WP_014485564.1 or BLNIAS_RS03790 or BLNIAS_RS08125. MetaNetX MNXR28673.
- CTP + H+ + 1,2-diisotetradecanoyl-sn-glycerol 3-phosphate (12-methyl-tridecanoyl, iso-C14) → CDP-1,2-diisotetradecanoylglycerol (12-methyl-tridecanoyl, iso-C14) + Diphosphate in the cytosol. isotetradecanoyl-phosphatidate cytidylyltransferase (EC 2.7.7.41), encoded by BLNIAS_RS04360 or WP_007052757.1. MetaNetX MNXR80503.
- CDP-1,2-diisotetradecanoylglycerol (12-methyl-tridecanoyl, iso-C14) + Glycerol 3-phosphate → CMP + H+ + Phosphatidylglycerophosphate (12-methyltridecanoyl, iso-C14) in the cytosol. isotetradecanoyl-CDPdiacylglycerolsn-glycerol-3-phosphate 3-phosphatidyltransferase (EC 2.7.8.5), encoded by BLNIAS_RS03730 or BLNIAS_RS04820 or WP_007057209.1. MetaNetX MNXR28718.
- 1-isopentadecanoyl-sn-glycerol 3-phosphate (13-methyl-tetradecanoyl, iso-C15) + fa3coa,Iso-C15:0 CoA Isopentadecanoyl-CoA → CoA + H+ + 1,2-diisopentadecanoyl-sn-glycerol 3-phosphate (13-methyl-tetradecanoyl, iso-C15) in the cytosol. isopentadecanoyl-1-acylglycerol-3-phosphate O-acyltransferase (EC 2.3.1.51), encoded by BLNIAS_RS08125 or BLNIAS_RS03790 or WP_014485564.1 or WP_007055655.1. MetaNetX MNXR28674.
- CTP + H+ + 1,2-diisopentadecanoyl-sn-glycerol 3-phosphate (13-methyl-tetradecanoyl, iso-C15) → CDP-1,2-diisopentadecanoylglycerol (13-methyl-tetradecanoyl, iso-C15) + Diphosphate in the cytosol. isopentadecanoyl-phosphatidate cytidylyltransferase (EC 2.7.7.41), encoded by WP_007052757.1 or BLNIAS_RS04360. MetaNetX MNXR80504.
- CDP-1,2-diisopentadecanoylglycerol (13-methyl-tetradecanoyl, iso-C15) + Glycerol 3-phosphate → CMP + H+ + Phosphatidylglycerophosphate (13-methyltetradecanoyl, iso-C15) in the cytosol. isopentadecanoyl-CDPdiacylglycerolsn-glycerol-3-phosphate 3-phosphatidyltransferase (EC 2.7.8.5), encoded by WP_007057209.1 or BLNIAS_RS03730 or BLNIAS_RS04820. MetaNetX MNXR28719.
- 1-isohexadecanoyl-sn-glycerol 3-phosphate (14-methyl-pentadecanoyl, iso-C16) + fa6coa,Iso-C16:0 CoA Isohexadecanoyl-CoA → CoA + H+ + 1,2-diisohexadecanoyl-sn-glycerol 3-phosphate (14-methyl-pentadecanoyl, iso-C16) in the cytosol. isohexadecanoyl-1-acylglycerol-3-phosphate O-acyltransferase (EC 2.3.1.51), encoded by WP_014485564.1 or WP_007055655.1 or BLNIAS_RS03790 or BLNIAS_RS08125. MetaNetX MNXR28676.
- CTP + H+ + 1,2-diisohexadecanoyl-sn-glycerol 3-phosphate (14-methyl-pentadecanoyl, iso-C16) → CDP-1,2-diisohexadecanoylglycerol (14-methyl-pentadecanoyl, iso-C16) + Diphosphate in the cytosol. isohexadecanoyl-phosphatidate cytidylyltransferase (EC 2.7.7.41), encoded by WP_007052757.1 or BLNIAS_RS04360. MetaNetX MNXR80506.
- CDP-1,2-diisohexadecanoylglycerol (14-methyl-pentadecanoyl, iso-C16) + Glycerol 3-phosphate → CMP + H+ + Phosphatidylglycerophosphate (14-methylpentadecanoyl, iso-C16) in the cytosol. isohexadecanoyl-CDPdiacylglycerolsn-glycerol-3-phosphate 3-phosphatidyltransferase (EC 2.7.8.5), encoded by BLNIAS_RS04820 or BLNIAS_RS03730 or WP_007057209.1. MetaNetX MNXR28721.
- 1-acyl-sn-glycerol 3-phosphate(2-) + Dodecanoyl-ACP (n-C12:0ACP) → acyl carrier protein + 1,2-didodecanoyl-sn-glycerol 3-phosphate in the cytosol. 1-tetradecanoyl-sn-glycerol 3-phosphate O-acyltransferase (n-C12:0) (EC 2.3.1.51), encoded by BLNIAS_RS08125 or BLNIAS_RS03790 or WP_014485564.1 or WP_007055655.1. MetaNetX MNXR68311.
- CTP + H+ + 1,2-didodecanoyl-sn-glycerol 3-phosphate → CDP-1,2-didodecanoylglycerol + Diphosphate in the cytosol. CDP-diacylglycerol synthetase (n-C12:0) (EC 2.7.7.41), encoded by WP_007052757.1 or BLNIAS_RS04360. MetaNetX MNXR68647.
- CDP-1,2-didodecanoylglycerol + Glycerol 3-phosphate → CMP + H+ + Phosphatidylglycerophosphate (didodecanoyl, n-C12:0) in the cytosol. Phosphatidylglycerol synthase (n-C12:0) (EC 2.7.8.5), encoded by WP_007057209.1 or BLNIAS_RS04820 or BLNIAS_RS03730. MetaNetX MNXR69692.
- 1-tetradecanoyl-sn-glycerol 3-phosphate + Myristoyl-ACP (n-C14:0ACP) → acyl carrier protein + 1,2-ditetradecanoyl-sn-glycerol 3-phosphate in the cytosol. 1-tetradecanoyl-sn-glycerol 3-phosphate O-acyltransferase (n-C14:0) (EC 2.3.1.51), encoded by BLNIAS_RS08125 or BLNIAS_RS03790 or WP_014485564.1 or WP_007055655.1. MetaNetX MNXR81582.
- 1-tetradec-7-enoyl-sn-glycerol 3-phosphate + cis-tetradec-7-enoyl-[acyl-carrier protein] (n-C14:1) → acyl carrier protein + 1,2-ditetradec-7-enoyl-sn-glycerol 3-phosphate in the cytosol. 1-tetradec-7-enoyl-sn-glycerol 3-phosphate O-acyltransferase (n-C14:1) (EC 2.3.1.51), encoded by WP_007055655.1 or WP_014485564.1 or BLNIAS_RS08125 or BLNIAS_RS03790. MetaNetX MNXR68313.
- CTP + H+ + 1,2-ditetradec-7-enoyl-sn-glycerol 3-phosphate → CDP-1,2-ditetradec-7-enoylglycerol + Diphosphate in the cytosol. CDP-diacylglycerol synthetase (n-C14:1) (EC 2.7.7.41), encoded by BLNIAS_RS04360 or WP_007052757.1. MetaNetX MNXR68649.
- CDP-1,2-ditetradec-7-enoylglycerol + Glycerol 3-phosphate → CMP + H+ + Phosphatidylglycerophosphate (ditetradec-7-enoyl, n-C14:1) in the cytosol. Phosphatidylglycerol synthase (n-C14:1) (EC 2.7.8.5), encoded by WP_007057209.1 or BLNIAS_RS04820 or BLNIAS_RS03730. MetaNetX MNXR69694.
- 1-hexadecanoyl-sn-glycerol 3-phosphate + Palmitoyl-ACP (n-C16:0ACP) → acyl carrier protein + 1,2-dihexadecanoyl-sn-glycerol 3-phosphate in the cytosol. 1-hexadecanoyl-sn-glycerol 3-phosphate O-acyltransferase (n-C16:0) (EC 2.3.1.51), encoded by BLNIAS_RS08125 or BLNIAS_RS03790 or WP_014485564.1 or WP_007055655.1. MetaNetX MNXR81583.
- 1-hexadec-9-enoyl-sn-glycerol 3-phosphate + cis-hexadec-9-enoyl-[acyl-carrier protein] (n-C16:1) → acyl carrier protein + 1,2-dihexadec-9-enoyl-sn-glycerol 3-phosphate in the cytosol. 1-hexadec-7-enoyl-sn-glycerol 3-phosphate O-acyltransferase (n-C16:1) (EC 2.3.1.51), encoded by WP_007055655.1 or WP_014485564.1 or BLNIAS_RS03790 or BLNIAS_RS08125. MetaNetX MNXR81585.
- CTP + H+ + 1,2-dihexadec-9-enoyl-sn-glycerol 3-phosphate → CDP-1,2-dihexadec-9-enoylglycerol + Diphosphate in the cytosol. CDP-diacylglycerol synthetase (n-C16:1) (EC 2.7.7.41), encoded by BLNIAS_RS04360 or WP_007052757.1. MetaNetX MNXR68652.
- CDP-1,2-dihexadec-9-enoylglycerol + Glycerol 3-phosphate → CMP + H+ + Phosphatidylglycerophosphate (dihexadec-9-enoyl, n-C16:1) in the cytosol. Phosphatidylglycerol synthase (n-C16:1) (EC 2.7.8.5), encoded by WP_007057209.1 or BLNIAS_RS04820 or BLNIAS_RS03730. MetaNetX MNXR69697.
- 1-octadec-11-enoyl-sn-glycerol 3-phosphate + cis-octadec-11-enoyl-[acyl-carrier protein] (n-C18:1) → acyl carrier protein + 1,2-dioctadec-11-enoyl-sn-glycerol 3-phosphate in the cytosol. 1-octadec-7-enoyl-sn-glycerol 3-phosphate O-acyltransferase (n-C18:1) (EC 2.3.1.51), encoded by BLNIAS_RS08125 or BLNIAS_RS03790 or WP_007055655.1 or WP_014485564.1. MetaNetX MNXR81588.
- CTP + H+ + 1,2-dioctadec-11-enoyl-sn-glycerol 3-phosphate → CDP-1,2-dioctadec-11-enoylglycerol + Diphosphate in the cytosol. CDP-diacylglycerol synthetase (n-C18:1) (EC 2.7.7.41), encoded by WP_007052757.1 or BLNIAS_RS04360. MetaNetX MNXR68654.
- CDP-1,2-dioctadec-11-enoylglycerol + Glycerol 3-phosphate → CMP + H+ + Phosphatidylglycerophosphate (dioctadec-11-enoyl, n-C18:1) in the cytosol. Phosphatidylglycerol synthase (n-C18:1) (EC 2.7.8.5), encoded by BLNIAS_RS04820 or BLNIAS_RS03730 or WP_007057209.1. MetaNetX MNXR69699.
- N-Acyl-L-amino acid + H2O ⇌ R total + H+ + L-2-Amino acid in the cytosol. N-Acyl-L-amino-acid amidohydrolase, encoded by WP_007054195.1 or WP_041080998.1.
- 1,2-Diacyl-sn-glycerol (didodecanoyl, n-C12:0) + ATP → ADP + H+ + 1,2-didodecanoyl-sn-glycerol 3-phosphate in the cytosol. diacylglycerol kinase (n-C12:0) (EC 2.7.1.107), encoded by WP_014485356.1 or WP_013141290.1 or WP_007057587.1. MetaNetX MNXR94179.
- 1,2-Diacyl-sn-glycerol (ditetradecanoyl, n-C14:0) + ATP → ADP + H+ + 1,2-ditetradecanoyl-sn-glycerol 3-phosphate in the cytosol. diacylglycerol kinase (n-C14:0) (EC 2.7.1.107), encoded by WP_013141290.1 or WP_014485356.1 or WP_007057587.1. MetaNetX MNXR94180.
- 1,2-Diacyl-sn-glycerol (ditetradec-7-enoyl, n-C14:1) + ATP → ADP + H+ + 1,2-ditetradec-7-enoyl-sn-glycerol 3-phosphate in the cytosol. diacylglycerol kinase (n-C14:1) (EC 2.7.1.107), encoded by WP_014485356.1 or WP_013141290.1 or WP_007057587.1. MetaNetX MNXR94181.
- 1,2-Diacyl-sn-glycerol (dihexadecanoyl, n-C16:0) + ATP → ADP + H+ + 1,2-dihexadecanoyl-sn-glycerol 3-phosphate in the cytosol. diacylglycerol kinase (n-C16:0) (EC 2.7.1.107), encoded by WP_014485356.1 or WP_013141290.1 or WP_007057587.1. MetaNetX MNXR82117.
- 1,2-Diacyl-sn-glycerol (dihexadec-9-enoyl, n-C16:1) + ATP → ADP + H+ + 1,2-dihexadec-9-enoyl-sn-glycerol 3-phosphate in the cytosol. diacylglycerol kinase (n-C16:1) (EC 2.7.1.107), encoded by WP_007057587.1 or WP_013141290.1 or WP_014485356.1. MetaNetX MNXR94182.
- 1,2-Diacyl-sn-glycerol (dioctadecanoyl, n-C18:0) + ATP → ADP + H+ + 1,2-dioctadecanoyl-sn-glycerol 3-phosphate in the cytosol. diacylglycerol kinase (n-C18:0) (EC 2.7.1.107), encoded by WP_007057587.1 or WP_014485356.1 or WP_013141290.1. MetaNetX MNXR94183.
- CTP + H+ + 1,2-dioctadecanoyl-sn-glycerol 3-phosphate → CDP-1,2-dioctadecanoylglycerol + Diphosphate in the cytosol. CDP-diacylglycerol synthetase (n-C18:0) (EC 2.7.7.41), encoded by BLNIAS_RS04360 or WP_007052757.1. MetaNetX MNXR82154.
- CDP-1,2-dioctadecanoylglycerol + Glycerol 3-phosphate → CMP + H+ + Phosphatidylglycerophosphate (dioctadecanoyl, n-C18:0) in the cytosol. Phosphatidylglycerol synthase (n-C18:0) (EC 2.7.8.5), encoded by WP_007057209.1 or BLNIAS_RS03730 or BLNIAS_RS04820. MetaNetX MNXR69698.
- H2O + Phosphatidylglycerophosphate (dioctadecanoyl, n-C18:0) → Phosphatidylglycerol (dioctadecanoyl, n-C18:0) + phosphate in the cytosol. phosphatidylglycerol phosphate phosphatase (n-C18:0) (EC 3.1.3.27), no gene assigned. MetaNetX MNXR69686.
- 2 Phosphatidylglycerol (dioctadecanoyl, n-C18:0) ⇌ cardiolipin (tetraoctadecanoyl, n-C18:0) + Glycerol in the cytosol. stearoyl-cardiolipin synthase (EC 2.7.8.-), no gene assigned. MetaNetX MNXR80555.
- 2 Phosphatidylglycerol (14-methyl-hexadecanoyl, anteiso-C17) ⇌ cardiolipin (14-methyl-hexadecanoyl, anteiso-C17) + Glycerol in the cytosol. anteisoheptadecanoyl-cardiolipin synthase (EC 2.7.8.-), no gene assigned. MetaNetX MNXR80557.
- 2 Phosphatidylglycerol (15-methyl-hexadecanoyl, iso-C17) ⇌ cardiolipin (15-methyl-hexadecanoyl, iso-C17) + Glycerol in the cytosol. isoheptadecanoyl-cardiolipin synthase (EC 2.7.8.-), no gene assigned. MetaNetX MNXR80556.
- CDP-1,2-dioctadecanoylglycerol + L-serine → CMP + H+ + phosphatidylserine (dioctadecanoyl, n-C18:0) in the cytosol. Phosphatidylserine syntase (n-C18:0) (EC 2.7.8.8), no gene assigned. MetaNetX MNXR69817.
- H+ + phosphatidylserine (dioctadecanoyl, n-C18:0) → CO2 + phosphatidylethanolamine (dioctadecanoyl, n-C18:0) in the cytosol. Phosphatidylserine decarboxylase (n-C18:0) (EC 4.1.1.65), no gene assigned. MetaNetX MNXR69806.
- 1,2-Diacyl-sn-glycerol (dioctadec-11-enoyl, n-C18:1) + ATP → ADP + H+ + 1,2-dioctadec-11-enoyl-sn-glycerol 3-phosphate in the cytosol. diacylglycerol kinase (n-C18:1) (EC 2.7.1.107), encoded by WP_013141290.1 or WP_014485356.1 or WP_007057587.1. MetaNetX MNXR94184.
- (2-Aminoethyl)phosphonate + CTP + H+ → CMP-2-aminoethylphosphonate + Diphosphate in the cytosol. Ethanolamine-Phosphate Cytidylyltransferase (EC 2.7.7.14), encoded by BLNIAS_RS06390.
- Glycerol 1,2-cyclic phosphate + H2O ⇌ DL-Glyceryl 1-phosphate in the cytosol. Glycerol 1,2-cyclic phosphate 2-glycerophosphohydrolase, encoded by WP_007054177.1.
- sn-Glycero-3-phosphocholine + H2O → Choline + Glycerol 3-phosphate + H+ in the cytosol. Glycerophosphodiester Phosphodiesterase (Glycerophosphocholine) (EC 3.1.4.2, 3.1.4.46), encoded by (BLNIAS_RS00375 or WP_007053229.1) or WP_007054177.1. Rhea 16064; KEGG R01030; MetaNetX MNXR100410.
- Choline + NADP+ ⇌ betaine aldehyde + H+ + NADPH in the cytosol. Choline dehydrogenase (NADP), encoded by WP_007053640.1 or BLNIAS_RS00900 or WP_007052607.1 or WP_012472149.1.
- Glycerol 3-phosphate + Octadecanoyl-ACP (n-C18:0ACP) → 1-octadecanoyl-sn-glycerol 3-phosphate + acyl carrier protein in the cytosol. glycerol-3-phosphate acyltransferase (C18:0) (EC 2.3.1.15), no gene assigned. MetaNetX MNXR82926.
- 1-octadecanoyl-sn-glycerol 3-phosphate + Stearoyl-CoA (n-C18:0CoA) → CoA + 1,2-dioctadecanoyl-sn-glycerol 3-phosphate in the cytosol. stearoyl-1-acylglycerol-3-phosphate O-acyltransferase (EC 2.3.1.51), encoded by WP_014485564.1 or WP_007055655.1 or BLNIAS_RS08125 or BLNIAS_RS03790. MetaNetX MNXR94334.
- 1-octadecanoyl-sn-glycerol 3-phosphate + Octadecanoyl-ACP (n-C18:0ACP) → acyl carrier protein + 1,2-dioctadecanoyl-sn-glycerol 3-phosphate in the cytosol. 1-octadecanoyl-sn-glycerol 3-phosphate O-acyltransferase (n-C18:0) (EC 2.3.1.51), encoded by BLNIAS_RS08125 or BLNIAS_RS03790 or WP_014485564.1 or WP_007055655.1. MetaNetX MNXR81586.
- 1-octadecanoyl-sn-glycerol 3-phosphate + H2O → Glycerol 3-phosphate + H+ + octadecanoate (n-C18:0) in the cytosol. Lysophospholipase L1 (2-acylglycerophosphotidate, n-C18:0) (EC 3.1.1.5), encoded by WP_011068564.1 or BLNIAS_RS09190. MetaNetX MNXR69336.
- fa12coa,Anteiso-C17:0 CoA Anteisoheptadecanoyl-CoA + Glycerol 3-phosphate → 1-anteisoheptadecanoyl-sn-glycerol 3-phosphate (14-methyl-hexadecanoyl, anteiso-C17) + CoA in the cytosol. anteisoheptadecanoyl-glycerol-3-phosphate O-acyltransferase (EC 2.3.1.15), no gene assigned. MetaNetX MNXR28663.
- 1-anteisoheptadecanoyl-sn-glycerol 3-phosphate (14-methyl-hexadecanoyl, anteiso-C17) + fa12coa,Anteiso-C17:0 CoA Anteisoheptadecanoyl-CoA → CoA + 1,2-dianteisoheptadecanoyl-sn-glycerol 3-phosphate (14-methyl-hexadecanoyl, anteiso-C17) in the cytosol. anteisoheptadecanoyl-1-acylglycerol-3-phosphate O-acyltransferase (EC 2.3.1.51), encoded by BLNIAS_RS08125 or BLNIAS_RS03790 or WP_014485564.1 or WP_007055655.1. MetaNetX MNXR28671.
- CTP + H+ + 1,2-dianteisoheptadecanoyl-sn-glycerol 3-phosphate (14-methyl-hexadecanoyl, anteiso-C17) → CDP-1,2-dianteisoheptadecanoylglycerol (14-methyl-hexadecanoyl, anteiso-C17) + Diphosphate in the cytosol. anteisoheptadecanoyl-phosphatidate cytidylyltransferase (EC 2.7.7.41), encoded by BLNIAS_RS04360 or WP_007052757.1. MetaNetX MNXR80502.
- CDP-1,2-dianteisoheptadecanoylglycerol (14-methyl-hexadecanoyl, anteiso-C17) + Glycerol 3-phosphate → CMP + H+ + Phosphatidylglycerophosphate (14-methyl-hexadecanoyl, anteiso-C17) in the cytosol. anteisoheptadecanoyl-CDPdiacylglycerolsn-glycerol-3-phosphate 3-phosphatidyltransferase (EC 2.7.8.5), encoded by WP_007057209.1 or BLNIAS_RS04820 or BLNIAS_RS03730. MetaNetX MNXR28717.
- H2O + Phosphatidylglycerophosphate (14-methyl-hexadecanoyl, anteiso-C17) → Phosphatidylglycerol (14-methyl-hexadecanoyl, anteiso-C17) + phosphate in the cytosol. anteisoheptadecanoyl-Phosphatidylglycerophosphate phosphohydrolase (EC 3.1.3.27), no gene assigned. MetaNetX MNXR28723.
- CDP-1,2-dianteisoheptadecanoylglycerol (14-methyl-hexadecanoyl, anteiso-C17) + L-serine → CMP + H+ + Phosphatidylserine (14-methyl-hexadecanoyl, anteiso-C17) in the cytosol. anteisoheptadecanoyl-CDPdiacylglycerol-serine O-phosphatidyltransferase (EC 2.7.8.8), no gene assigned. MetaNetX MNXR28684.
- H+ + Phosphatidylserine (14-methyl-hexadecanoyl, anteiso-C17) → CO2 + Phosphatidylethanolamine (14-methyl-hexadecanoyl, anteiso-C17) in the cytosol. anteisoheptadecanoyl-phosphatidylserine decarboxylase (EC 4.1.1.65), no gene assigned. MetaNetX MNXR28690.
- Glycerol 3-phosphate + fa11coa, Iso-C17:0 CoA Isoheptadecanoyl-CoA → 1-isoheptadecanoyl-sn-glycerol 3-phosphate (15-methyl-hexadecanoyl, iso-C17) + CoA in the cytosol. isoheptadecanoyl-glycerol-3-phosphate O-acyltransferase (EC 2.3.1.15), no gene assigned. MetaNetX MNXR28662.
- 1-isoheptadecanoyl-sn-glycerol 3-phosphate (15-methyl-hexadecanoyl, iso-C17) + fa11coa, Iso-C17:0 CoA Isoheptadecanoyl-CoA → CoA + 1,2-diisoheptadecanoyl-sn-glycerol 3-phosphate (15-methyl-hexadecanoyl, iso-C17) in the cytosol. isoheptadecanoyl-1-acylglycerol-3-phosphate O-acyltransferase (EC 2.3.1.51), encoded by WP_014485564.1 or WP_007055655.1 or BLNIAS_RS08125 or BLNIAS_RS03790. MetaNetX MNXR28672.
- CTP + H+ + 1,2-diisoheptadecanoyl-sn-glycerol 3-phosphate (15-methyl-hexadecanoyl, iso-C17) → CDP-1,2-diisoheptadecanoylglycerol (15-methyl-hexadecanoyl, iso-C17) + Diphosphate in the cytosol. isoheptadecanoyl-phosphatidate cytidylyltransferase (EC 2.7.7.41), encoded by BLNIAS_RS04360 or WP_007052757.1. MetaNetX MNXR80501.
- CDP-1,2-diisoheptadecanoylglycerol (15-methyl-hexadecanoyl, iso-C17) + Glycerol 3-phosphate → CMP + H+ + Phosphatidylglycerophosphate (15-methyl-hexadecanoyl, iso-C17) in the cytosol. isoheptadecanoyl-CDPdiacylglycerolsn-glycerol-3-phosphate 3-phosphatidyltransferase (EC 2.7.8.5), encoded by WP_007057209.1 or BLNIAS_RS03730 or BLNIAS_RS04820. MetaNetX MNXR28716.
- H2O + Phosphatidylglycerophosphate (15-methyl-hexadecanoyl, iso-C17) → Phosphatidylglycerol (15-methyl-hexadecanoyl, iso-C17) + phosphate in the cytosol. isoheptadecanoyl-Phosphatidylglycerophosphate phosphohydrolase (EC 3.1.3.27), no gene assigned. MetaNetX MNXR28722.
- CDP-1,2-diisoheptadecanoylglycerol (15-methyl-hexadecanoyl, iso-C17) + L-serine → CMP + H+ + Phosphatidylserine (15-methyl-hexadecanoyl, iso-C17) in the cytosol. isoheptadecanoyl-CDPdiacylglycerol-serine O-phosphatidyltransferase (EC 2.7.8.8), no gene assigned. MetaNetX MNXR28683.
- H+ + Phosphatidylserine (15-methyl-hexadecanoyl, iso-C17) → CO2 + Phosphatidylethanolamine (15-methyl-hexadecanoyl, iso-C17) in the cytosol. isoheptadecanoyl-phosphatidylserine decarboxylase (EC 4.1.1.65), no gene assigned. MetaNetX MNXR28689.
- CTP + Glycerol 3-phosphate + H+ → CDPglycerol + Diphosphate in the cytosol. glycerol-3-phosphate cytidylyltransferase (EC 2.7.7.39), no gene assigned. MetaNetX MNXR99874.
- Glycerol 3-phosphate + NAD+ ⇌ Dihydroxyacetone phosphate + H+ + NADH in the cytosol. Glycerol-3-Phosphate Dehydrogenase (NAD) (EC 1.1.1.94), encoded by BLNIAS_RS08120 or BLNIAS_RS08120. MetaNetX MNXR2438.
- Acyl coenzyme A + Dihydroxyacetone phosphate ⇌ 1-acylglycerone 3-phosphate(2-) + CoA + H+ in the cytosol. Acyl-CoA:glycerone-phosphate O-acyltransferase, encoded by WP_007054763.1 or BLNIAS_RS08215.
- Glycerol 3-phosphate + NADP+ → Dihydroxyacetone phosphate + H+ + NADPH in the cytosol. glycerol-3-phosphate dehydrogenase (NADP) (EC 1.1.1.94), encoded by BLNIAS_RS08120 or BLNIAS_RS08120. Rhea 11099; KEGG R00844; MetaNetX MNXR99877.
- Glycerophosphodiester + H2O ⇌ Glycerol 3-phosphate + H+ + alcohol in the cytosol. Glycerophosphodiester glycerophosphohydrolase, encoded by WP_007054177.1.
- 1,2-Dianteisoheptadecanoyl-sn-glycerol + ATP → ADP + H+ + 1,2-dianteisoheptadecanoyl-sn-glycerol 3-phosphate (14-methyl-hexadecanoyl, anteiso-C17) in the cytosol. anteisoheptadecanoyl-Diacylglycerol kinase (EC 2.7.1.107), encoded by WP_007057587.1 or WP_014485356.1 or WP_013141290.1. MetaNetX MNXR28711.
- 1,2-Dianteisopentadecanoyl-sn-glycerol + ATP → ADP + H+ + 1,2-dianteisopentadecanoyl-sn-glycerol 3-phosphate (12-methyl-tetradecanoyl, anteiso-C15) in the cytosol. anteisopentadecanoyl-Diacylglycerol kinase (EC 2.7.1.107), encoded by WP_013141290.1 or WP_014485356.1 or WP_007057587.1. MetaNetX MNXR28714.
- 1,2-Diisoheptadecanoyl-sn-glycerol + ATP → ADP + H+ + 1,2-diisoheptadecanoyl-sn-glycerol 3-phosphate (15-methyl-hexadecanoyl, iso-C17) in the cytosol. isoheptadecanoyl-Diacylglycerol kinase (EC 2.7.1.107), encoded by WP_007057587.1 or WP_014485356.1 or WP_013141290.1. MetaNetX MNXR28710.
- 1,2-Diisohexadecanoyl-sn-glycerol + ATP → ADP + H+ + 1,2-diisohexadecanoyl-sn-glycerol 3-phosphate (14-methyl-pentadecanoyl, iso-C16) in the cytosol. isohexadecanoyl-Diacylglycerol kinase (EC 2.7.1.107), encoded by WP_013141290.1 or WP_014485356.1 or WP_007057587.1. MetaNetX MNXR28715.
- 1,2-Diisopentadecanoyl-sn-glycerol + ATP → ADP + H+ + 1,2-diisopentadecanoyl-sn-glycerol 3-phosphate (13-methyl-tetradecanoyl, iso-C15) in the cytosol. isopentadecanoyl-Diacylglycerol kinase (EC 2.7.1.107), encoded by WP_013141290.1 or WP_014485356.1 or WP_007057587.1. MetaNetX MNXR28713.
- 1,2-Diisotetradecanoyl-sn-glycerol + ATP → ADP + H+ + 1,2-diisotetradecanoyl-sn-glycerol 3-phosphate (12-methyl-tridecanoyl, iso-C14) in the cytosol. isotetradecanoyl-Diacylglycerol kinase (EC 2.7.1.107), encoded by WP_007057587.1 or WP_014485356.1 or WP_013141290.1. MetaNetX MNXR28712.
- 2-Acyl-Sn-Glycero-3-Phosphocholine ⇌ lysophosphatidylcholine in the cytosol. Lysolecithin 2,3-acylmutase, encoded by BLNIAS_RS07195 or WP_007051299.1.
- 1-acyl-sn-glycerol 3-phosphate(2-) + H2O → laurate + Glycerol 3-phosphate + H+ in the cytosol. Lysophospholipase L1 (2-acylglycerophosphotidate, n-C12:0) (EC 3.1.1.5), encoded by WP_011068564.1 or BLNIAS_RS09190. MetaNetX MNXR3269.
- 1-tetradecanoyl-sn-glycerol 3-phosphate + H2O → Glycerol 3-phosphate + H+ + tetradecanoate (n-C14:0) in the cytosol. Lysophospholipase L1 (2-acylglycerophosphotidate, n-C14:0) (EC 3.1.1.5), encoded by WP_011068564.1 or BLNIAS_RS09190. MetaNetX MNXR3270.
- 1-tetradec-7-enoyl-sn-glycerol 3-phosphate + H2O → Glycerol 3-phosphate + H+ + tetradecenoate (n-C14:1) in the cytosol. Lysophospholipase L1 (2-acylglycerophosphotidate, n-C14:1) (EC 3.1.1.5), encoded by WP_011068564.1 or BLNIAS_RS09190. MetaNetX MNXR69333.
- 1-hexadecanoyl-sn-glycerol 3-phosphate + H2O → Glycerol 3-phosphate + H+ + Hexadecanoate (n-C16:0) in the cytosol. Lysophospholipase L1 (2-acylglycerophosphotidate, n-C16:0) (EC 3.1.1.5), encoded by WP_011068564.1 or BLNIAS_RS09190. MetaNetX MNXR69334.
- 1-hexadec-9-enoyl-sn-glycerol 3-phosphate + H2O → Glycerol 3-phosphate + H+ + Hexadecenoate (n-C16:1) in the cytosol. Lysophospholipase L1 (2-acylglycerophosphotidate, n-C16:1) (EC 3.1.1.5), encoded by WP_011068564.1 or BLNIAS_RS09190. MetaNetX MNXR80380.
- 1-octadec-11-enoyl-sn-glycerol 3-phosphate + H2O → Glycerol 3-phosphate + H+ + octadecenoate (n-C18:1) in the cytosol. Lysophospholipase L1 (2-acylglycerophosphotidate, n-C18:1) (EC 3.1.1.5), encoded by WP_011068564.1 or BLNIAS_RS09190. MetaNetX MNXR69337.
- 1-Acyl-sn-glycero-3-phosphoethanolamine (n-C12:0) + H2O → laurate + sn-Glycero-3-phosphoethanolamine + H+ in the cytosol. Lysophospholipase L1 (2-acylglycerophosphoethanolamine, n-C12:0) (EC 3.1.1.5), encoded by WP_011068564.1 or BLNIAS_RS09190. MetaNetX MNXR94194.
- sn-Glycero-3-phosphoethanolamine + H2O → Ethanolamine + Glycerol 3-phosphate + H+ in the cytosol. Glycerophosphodiester phosphodiesterase (Glycerophosphoethanolamine) (EC 3.1.4.46), encoded by (BLNIAS_RS00375 or WP_007053229.1) or WP_007054177.1. MetaNetX MNXR2803.
- 1-Acyl-sn-glycero-3-phosphoethanolamine (n-C14:0) + H2O → sn-Glycero-3-phosphoethanolamine + H+ + tetradecanoate (n-C14:0) in the cytosol. Lysophospholipase L1 (2-acylglycerophosphoethanolamine, n-C14:0) (EC 3.1.1.5), encoded by WP_011068564.1 or BLNIAS_RS09190. MetaNetX MNXR3277.
- 1-Acyl-sn-glycero-3-phosphoethanolamine (n-C14:1) + H2O → sn-Glycero-3-phosphoethanolamine + H+ + tetradecenoate (n-C14:1) in the cytosol. Lysophospholipase L1 (2-acylglycerophosphoethanolamine, n-C14:1) (EC 3.1.1.5), encoded by WP_011068564.1 or BLNIAS_RS09190. MetaNetX MNXR94195.
- 1-Acyl-sn-glycero-3-phosphoethanolamine (n-C16:0) + H2O → sn-Glycero-3-phosphoethanolamine + H+ + Hexadecanoate (n-C16:0) in the cytosol. Lysophospholipase L1 (2-acylglycerophosphoethanolamine, n-C16:0) (EC 3.1.1.5), encoded by WP_011068564.1 or BLNIAS_RS09190. MetaNetX MNXR3279.
- 1-Acyl-sn-glycero-3-phosphoethanolamine (n-C16:1) + H2O → sn-Glycero-3-phosphoethanolamine + H+ + Hexadecenoate (n-C16:1) in the cytosol. Lysophospholipase L1 (2-acylglycerophosphoethanolamine, n-C16:1) (EC 3.1.1.5), encoded by WP_011068564.1 or BLNIAS_RS09190. MetaNetX MNXR94196.
- 1-Acyl-sn-glycero-3-phosphoethanolamine (n-C18:0) + H2O → sn-Glycero-3-phosphoethanolamine + H+ + octadecanoate (n-C18:0) in the cytosol. Lysophospholipase L1 (2-acylglycerophosphoethanolamine, n-C18:0) (EC 3.1.1.5), encoded by WP_011068564.1 or BLNIAS_RS09190. MetaNetX MNXR80382.
- 1-Acyl-sn-glycero-3-phosphoethanolamine (n-C18:1) + H2O → sn-Glycero-3-phosphoethanolamine + H+ + octadecenoate (n-C18:1) in the cytosol. Lysophospholipase L1 (2-acylglycerophosphoethanolamine, n-C18:1) (EC 3.1.1.5), encoded by WP_011068564.1 or BLNIAS_RS09190. MetaNetX MNXR80383.
- 1-Acyl-sn-glycero-3-phosphoglycerol (n-C12:0) + H2O → laurate + Glycerophosphoglycerol + H+ in the cytosol. Lysophospholipase L1 (2-acylglycerophosphoglycerol, n-C12:0) (EC 3.1.1.5), encoded by WP_011068564.1 or BLNIAS_RS09190. MetaNetX MNXR94197.
- Glycerophosphoglycerol + H2O → Glycerol 3-phosphate + Glycerol + H+ in the cytosol. Glycerophosphodiester phosphodiesterase (Glycerophosphoglycerol) (EC 3.1.4.46), encoded by BLNIAS_RS00375 or WP_007053229.1. MetaNetX MNXR69183.
- 1-Acyl-sn-glycero-3-phosphoglycerol (n-C14:0) + H2O → Glycerophosphoglycerol + H+ + tetradecanoate (n-C14:0) in the cytosol. Lysophospholipase L1 (2-acylglycerophosphoglycerol, n-C14:0) (EC 3.1.1.5), encoded by WP_011068564.1 or BLNIAS_RS09190. MetaNetX MNXR94198.
- 1-Acyl-sn-glycero-3-phosphoglycerol (n-C14:1) + H2O → Glycerophosphoglycerol + H+ + tetradecenoate (n-C14:1) in the cytosol. Lysophospholipase L1 (2-acylglycerophosphoglycerol, n-C14:1) (EC 3.1.1.5), encoded by WP_011068564.1 or BLNIAS_RS09190. MetaNetX MNXR94199.
- 1-Acyl-sn-glycero-3-phosphoglycerol (n-C16:0) + H2O → Glycerophosphoglycerol + H+ + Hexadecanoate (n-C16:0) in the cytosol. Lysophospholipase L1 (2-acylglycerophosphoglycerol, n-C16:0) (EC 3.1.1.5), encoded by WP_011068564.1 or BLNIAS_RS09190. MetaNetX MNXR94200.
- 1-Acyl-sn-glycero-3-phosphoglycerol (n-C16:1) + H2O → Glycerophosphoglycerol + H+ + Hexadecenoate (n-C16:1) in the cytosol. Lysophospholipase L1 (2-acylglycerophosphoglycerol, n-C16:1) (EC 3.1.1.5), encoded by WP_011068564.1 or BLNIAS_RS09190. MetaNetX MNXR94201.
- 1-Acyl-sn-glycero-3-phosphoglycerol (n-C18:0) + H2O → Glycerophosphoglycerol + H+ + octadecanoate (n-C18:0) in the cytosol. Lysophospholipase L1 (2-acylglycerophosphoglycerol, n-C18:0) (EC 3.1.1.5), encoded by WP_011068564.1 or BLNIAS_RS09190. MetaNetX MNXR94202.
- 1-Acyl-sn-glycero-3-phosphoglycerol (n-C18:1) + H2O → Glycerophosphoglycerol + H+ + octadecenoate (n-C18:1) in the cytosol. Lysophospholipase L1 (2-acylglycerophosphoglycerol, n-C18:1) (EC 3.1.1.5), encoded by WP_011068564.1 or BLNIAS_RS09190. MetaNetX MNXR69346.
- 2-dodecanoyl-sn-glycerol 3-phosphate + H2O → laurate + Glycerol 3-phosphate + 2 H+ in the cytosol. Lysophospholipase L2 (2-acylglycerophosphotidate, n-C12:0) (EC 3.1.1.5), encoded by WP_011068564.1 or BLNIAS_RS09190. MetaNetX MNXR69347.
- 2-tetradecanoyl-sn-glycerol 3-phosphate + H2O → Glycerol 3-phosphate + 2 H+ + tetradecanoate (n-C14:0) in the cytosol. Lysophospholipase L2 (2-acylglycerophosphotidate, n-C14:0) (EC 3.1.1.5), encoded by WP_011068564.1 or BLNIAS_RS09190. MetaNetX MNXR69348.
- 2-tetradec-7-enoyl-sn-glycerol 3-phosphate + H2O → Glycerol 3-phosphate + 2 H+ + tetradecenoate (n-C14:1) in the cytosol. Lysophospholipase L2 (2-acylglycerophosphotidate, n-C14:1) (EC 3.1.1.5), encoded by WP_011068564.1 or BLNIAS_RS09190. MetaNetX MNXR69349.
- 2-hexadecanoyl-sn-glycerol 3-phosphate + H2O → Glycerol 3-phosphate + 2 H+ + Hexadecanoate (n-C16:0) in the cytosol. Lysophospholipase L2 (2-acylglycerophosphotidate, n-C16:0) (EC 3.1.1.5), encoded by WP_011068564.1 or BLNIAS_RS09190. MetaNetX MNXR83224.
- 2-hexadec-9-enoyl-sn-glycerol 3-phosphate + H2O → Glycerol 3-phosphate + 2 H+ + Hexadecenoate (n-C16:1) in the cytosol. Lysophospholipase L2 (2-acylglycerophosphotidate, n-C16:1) (EC 3.1.1.5), encoded by WP_011068564.1 or BLNIAS_RS09190. MetaNetX MNXR80385.
- 2-octadecanoyl-sn-glycerol 3-phosphate + H2O → Glycerol 3-phosphate + 2 H+ + octadecanoate (n-C18:0) in the cytosol. Lysophospholipase L2 (2-acylglycerophosphotidate, n-C18:0) (EC 3.1.1.5), encoded by WP_011068564.1 or BLNIAS_RS09190. MetaNetX MNXR83225.
- 2-octadec-11-enoyl-sn-glycerol 3-phosphate + H2O → Glycerol 3-phosphate + 2 H+ + octadecenoate (n-C18:1) in the cytosol. Lysophospholipase L2 (2-acylglycerophosphotidate, n-C18:1) (EC 3.1.1.5), encoded by WP_011068564.1 or BLNIAS_RS09190. MetaNetX MNXR69352.
- 2-Acyl-sn-glycero-3-phosphoethanolamine (n-C12:0) + H2O → laurate + sn-Glycero-3-phosphoethanolamine + H+ in the cytosol. Lysophospholipase L2 (2-acylglycerophosphoethanolamine, n-C12:0) (EC 3.1.1.5), encoded by WP_011068564.1 or BLNIAS_RS09190. MetaNetX MNXR94217.
- 2-Acyl-sn-glycero-3-phosphoethanolamine (n-C14:0) + H2O → sn-Glycero-3-phosphoethanolamine + H+ + tetradecanoate (n-C14:0) in the cytosol. Lysophospholipase L2 (2-acylglycerophosphoethanolamine, n-C14:0) (EC 3.1.1.5), encoded by WP_011068564.1 or BLNIAS_RS09190. MetaNetX MNXR3312.
- 2-Acyl-sn-glycero-3-phosphoethanolamine (n-C14:1) + H2O → sn-Glycero-3-phosphoethanolamine + H+ + tetradecenoate (n-C14:1) in the cytosol. Lysophospholipase L2 (2-acylglycerophosphoethanolamine, n-C14:1) (EC 3.1.1.5), encoded by WP_011068564.1 or BLNIAS_RS09190. MetaNetX MNXR94218.
- 2-Acyl-sn-glycero-3-phosphoethanolamine (n-C16:0) + H2O → sn-Glycero-3-phosphoethanolamine + H+ + Hexadecanoate (n-C16:0) in the cytosol. Lysophospholipase L2 (2-acylglycerophosphoethanolamine, n-C16:0) (EC 3.1.1.5), encoded by WP_011068564.1 or BLNIAS_RS09190. MetaNetX MNXR69370.
- 2-Acyl-sn-glycero-3-phosphoethanolamine (n-C16:1) + H2O → sn-Glycero-3-phosphoethanolamine + H+ + Hexadecenoate (n-C16:1) in the cytosol. Lysophospholipase L2 (2-acylglycerophosphoethanolamine, n-C16:1) (EC 3.1.1.5), encoded by WP_011068564.1 or BLNIAS_RS09190. MetaNetX MNXR94219.
- 2-Acyl-sn-glycero-3-phosphoethanolamine (n-C18:0) + H2O → sn-Glycero-3-phosphoethanolamine + H+ + octadecanoate (n-C18:0) in the cytosol. Lysophospholipase L2 (2-acylglycerophosphoethanolamine, n-C18:0) (EC 3.1.1.5), encoded by WP_011068564.1 or BLNIAS_RS09190. MetaNetX MNXR69371.
- 2-Acyl-sn-glycero-3-phosphoethanolamine (n-C18:1) + H2O → sn-Glycero-3-phosphoethanolamine + H+ + octadecenoate (n-C18:1) in the cytosol. Lysophospholipase L2 (2-acylglycerophosphoethanolamine, n-C18:1) (EC 3.1.1.5), encoded by WP_011068564.1 or BLNIAS_RS09190. MetaNetX MNXR94220.
- 2-Acyl-sn-glycero-3-phosphoglycerol (n-C12:0) + H2O → laurate + Glycerophosphoglycerol + H+ in the cytosol. Lysophospholipase L2 (2-acylglycerophosphoglycerol, n-C12:0) (EC 3.1.1.5), encoded by WP_011068564.1 or BLNIAS_RS09190. MetaNetX MNXR94221.
- 2-Acyl-sn-glycero-3-phosphoglycerol (n-C14:0) + H2O → Glycerophosphoglycerol + H+ + tetradecanoate (n-C14:0) in the cytosol. Lysophospholipase L2 (2-acylglycerophosphoglycerol, n-C14:0) (EC 3.1.1.5), encoded by WP_011068564.1 or BLNIAS_RS09190. MetaNetX MNXR94222.
- 2-Acyl-sn-glycero-3-phosphoglycerol (n-C14:1) + H2O → Glycerophosphoglycerol + H+ + tetradecenoate (n-C14:1) in the cytosol. Lysophospholipase L2 (2-acylglycerophosphoglycerol, n-C14:1) (EC 3.1.1.5), encoded by WP_011068564.1 or BLNIAS_RS09190. MetaNetX MNXR94223.
- 2-Acyl-sn-glycero-3-phosphoglycerol (n-C16:0) + H2O → Glycerophosphoglycerol + H+ + Hexadecanoate (n-C16:0) in the cytosol. Lysophospholipase L2 (2-acylglycerophosphoglycerol, n-C16:0) (EC 3.1.1.5), encoded by WP_011068564.1 or BLNIAS_RS09190. MetaNetX MNXR94224.
- 2-Acyl-sn-glycero-3-phosphoglycerol (n-C16:1) + H2O → Glycerophosphoglycerol + H+ + Hexadecenoate (n-C16:1) in the cytosol. Lysophospholipase L2 (2-acylglycerophosphoglycerol, n-C16:1) (EC 3.1.1.5), encoded by WP_011068564.1 or BLNIAS_RS09190. MetaNetX MNXR94225.
- 2-Acyl-sn-glycero-3-phosphoglycerol (n-C18:0) + H2O → Glycerophosphoglycerol + H+ + octadecanoate (n-C18:0) in the cytosol. Lysophospholipase L2 (2-acylglycerophosphoglycerol, n-C18:0) (EC 3.1.1.5), encoded by WP_011068564.1 or BLNIAS_RS09190. MetaNetX MNXR94226.
- 2-Acyl-sn-glycero-3-phosphoglycerol (n-C18:1) + H2O → Glycerophosphoglycerol + H+ + octadecenoate (n-C18:1) in the cytosol. Lysophospholipase L2 (2-acylglycerophosphoglycerol, n-C18:1) (EC 3.1.1.5), encoded by WP_011068564.1 or BLNIAS_RS09190. MetaNetX MNXR94227.
- N-methylethanolaminium phosphate(1-) + CTP + H+ ⇌ CDP-N-methylethanolamine + Diphosphate in the cytosol. CTP:N-methylethanolamine-phosphate cytidylyltransferase, encoded by WP_007054792.1 or BLNIAS_RS08000.
- CTP + O-phosphonatoethanaminium(1-) + H+ → CDP-ethanolamine(1-) + Diphosphate in the cytosol. Phosphoethanolamine Cytidyltransferase (EC 2.7.7.14), encoded by BLNIAS_RS06390. Rhea 24595; KEGG R02038; MetaNetX MNXR102498.
- 1-alkyl 2-acylglycerol + CDP-ethanolamine(1-) + H+ → 1-alkyl 2-acylglycerol 3-phosphoethanolamine + CMP + H2O in the cytosol. Alkyl Acylglycerol Phosphoethanolamine Transferase, encoded by BLNIAS_RS03320 or WP_007052547.1.

Genes: WP_014485564.1, WP_007055655.1, BLNIAS_RS08125, BLNIAS_RS03790, BLNIAS_RS03320, WP_007052547.1, WP_007054195.1, WP_041080998.1, WP_007053640.1, BLNIAS_RS00900, WP_007052607.1, WP_012472149.1, WP_014485356.1, WP_013141290.1, WP_007057587.1, WP_007052757.1, BLNIAS_RS04360, BLNIAS_RS06390, BLNIAS_RS08120, WP_007054177.1, BLNIAS_RS00375, WP_007053229.1, WP_007054763.1, BLNIAS_RS08215, BLNIAS_RS07195, WP_007051299.1, WP_011068564.1, BLNIAS_RS09190, WP_007054792.1, BLNIAS_RS08000, WP_007057209.1, BLNIAS_RS04820, BLNIAS_RS03730